One subsystem of AGORA2 Clostridium botulinum B1 str Okra, a genome-scale metabolic model of Clostridium botulinum B1 str Okra, version 2.01: 3 reactions and 2 genes.

reaction | equation | compartment | EC | gene rule | PMID
alpha,beta-Dihydroxyethyl-TPP:formaldehyde glycolaldehydetransferase | alpha,beta-Dihydroxyethyl-ThDP + formaldehyde <=> glycerone + proton + Thiamine diphosphate | cytosol | - | WP_041173289.1 | -
D-Xylulose-5-phosphate:formaldehyde glycolaldehydetransferase | formaldehyde + D-xylulose 5-phosphate(2-) <=> glycerone + Glyceraldehyde 3-phosphate | cytosol | - | WP_041173289.1 | -
5,10-Methylenetetrahydromethanopterin: NADP+ Oxidoreductase | 5,10-Methylenetetrahydromethanopterin + Nicotinamide adenine dinucleotide phosphate <=> 5,10-Methenyl-5,6,7,8-tetrahydromethanopterin + Nicotinamide adenine dinucleotide phosphate - reduced | cytosol | - | WP_003406051.1 | -

Subsystem: Methane metabolism